Lactobacillus plantarum strain RI-011 (Tjmoutinho/Lactobacillus): Vitamin B6 metabolism
Organism: Lactiplantibacillus plantarum
7 reactions and 4 genes.
The model file names no subsystems; reactions are grouped by the subsystem or pathway that their identifiers have in BiGG, VMH, KEGG or MetaCyc, so a group may be only a fragment of its pathway.

- H2O + NAD + D-Erythrose4-phosphate => NADH + 2 H+ + 4-Phosphoerythronate in the cytosol. D-erythrose 4-phosphate:NAD+ oxidoreductase (EC 1.2.1.72), encoded by 1590_._360_._peg_._9.
- ATP + Pyridoxal <=> ADP + Pyridoxal phosphate + H+ in the cytosol. ATP:pyridoxal 5'-phosphotransferase (EC 2.7.1.35), encoded by 1590_._360_._peg_._68.
- H2O + 4-(Phosphonooxy)-threonine => Phosphate + 4-Hydroxy-L-threonine in the cytosol. O-Phospho-4-hydroxy-L-threonine phospho-lyase (adding water) (EC 4.2.3.1), encoded by 1590_._360_._peg_._1177.
- ATP + Pyridoxol <=> ADP + H+ + Pyridoxine phosphate in the cytosol. ATP:pyridoxine 5'-phosphotransferase (EC 2.7.1.-, 2.7.1.35), encoded by 1590_._360_._peg_._68.
- ATP + PM <=> ADP + H+ + Pyridoxamine phosphate in the cytosol. ATP:pyridoxal 5'-phosphotransferase (EC 2.7.1.35), encoded by 1590_._360_._peg_._68.
- 2-Oxoglutarate + 4-(Phosphonooxy)-threonine <=> L-Glutamate + 2-Oxo-3-hydroxy-4-phosphobutanoate in the cytosol. O-Phospho-4-hydroxy-L-threonine:2-oxoglutarate aminotransferase (EC 2.6.1.52), encoded by 1590_._360_._peg_._2418.
- L-Glutamine + Glyceraldehyde3-phosphate + D-Ribulose5-phosphate => 3 H2O + Phosphate + Pyridoxal phosphate + L-Glutamate + H+ in the cytosol. Pyridoxal 5-phosphate synthase, no gene assigned.

Genes: 1590_._360_._peg_._9, 1590_._360_._peg_._68, 1590_._360_._peg_._1177, 1590_._360_._peg_._2418